iG2583_1286 (pascalaldo/bigg_models_data): Transport, Inner Membrane (part 1 of 2)
Organism: an organism or community that the file does not name
330 reactions and 236 genes.
The model file names no subsystems; reactions are grouped by the subsystem or pathway that their identifiers have in BiGG, VMH, KEGG or MetaCyc, so a group may be only a fragment of its pathway.

1. 1,2 diacylglycerol transport via flipping (periplasm to cytoplasm, n-C12:0)
   1,2-Diacyl-sn-glycerol (didodecanoyl, n-C12:0) [periplasm] => 1,2-Diacyl-sn-glycerol (didodecanoyl, n-C12:0) [cytosol]

2. 1,2 diacylglycerol transport via flipping (periplasm to cytoplasm, n-C14:0)
   1,2-Diacyl-sn-glycerol (ditetradecanoyl, n-C14:0) [periplasm] => 1,2-Diacyl-sn-glycerol (ditetradecanoyl, n-C14:0) [cytosol]

3. 1,2 diacylglycerol transport via flipping (periplasm to cytoplasm, n-C14:1)
   1,2-Diacyl-sn-glycerol (ditetradec-7-enoyl, n-C14:1) [periplasm] => 1,2-Diacyl-sn-glycerol (ditetradec-7-enoyl, n-C14:1) [cytosol]

4. 1,2 diacylglycerol transport via flipping (periplasm to cytoplasm, n-C16:0)
   1,2-Diacyl-sn-glycerol (dihexadecanoyl, n-C16:0) [periplasm] => 1,2-Diacyl-sn-glycerol (dihexadecanoyl, n-C16:0) [cytosol]

5. 1,2 diacylglycerol transport via flipping (periplasm to cytoplasm, n-C16:1)
   1,2-Diacyl-sn-glycerol (dihexadec-9-enoyl, n-C16:1) [periplasm] => 1,2-Diacyl-sn-glycerol (dihexadec-9-enoyl, n-C16:1) [cytosol]

6. 1,2 diacylglycerol transport via flipping (periplasm to cytoplasm, n-C18:0)
   1,2-Diacyl-sn-glycerol (dioctadecanoyl, n-C18:0) [periplasm] => 1,2-Diacyl-sn-glycerol (dioctadecanoyl, n-C18:0) [cytosol]

7. 1,2 diacylglycerol transport via flipping (periplasm to cytoplasm, n-C18:1)
   1,2-Diacyl-sn-glycerol (dioctadec-11-enoyl, n-C18:1) [periplasm] => 1,2-Diacyl-sn-glycerol (dioctadec-11-enoyl, n-C18:1) [cytosol]

8. (R)-Propane-1,2-diol facilitated transport (periplasm)
   (R)-Propane-1,2-diol [periplasm] <=> (R)-Propane-1,2-diol [cytosol]

9. (S)-Propane-1,2-diol facilitated transport (periplasm)
   (S)-Propane-1,2-diol [periplasm] <=> (S)-Propane-1,2-diol [cytosol]

10. 1,4-alpha-D-glucan transport via ABC system (periplasm)
   1,4-alpha-D-glucan [periplasm] + ATP [cytosol] + H2O [cytosol] => 1,4-alpha-D-glucan [cytosol] + ADP [cytosol] + H+ [cytosol] + Phosphate [cytosol]
   Genes: G2583_4859 and G2583_4858 and G2583_4857 and G2583_4860

11. 2,3-diaminopropionate transport in via proton symport
   2,3-diaminopropionate [periplasm] + H+ [periplasm] => 2,3-diaminopropionate [cytosol] + H+ [cytosol]

12. 2-Acyl-sn-glycero-3-phosphatidate (n-C12:0) transporter via facilitated diffusion (periplasm)
   2-dodecanoyl-sn-glycerol 3-phosphate [periplasm] => 2-dodecanoyl-sn-glycerol 3-phosphate [cytosol]
   Genes: G2583_3490

13. 2-Acyl-sn-glycero-3-phosphatidate (n-C14:0) transporter via facilitated diffusion (periplasm)
   2-tetradecanoyl-sn-glycerol 3-phosphate [periplasm] => 2-tetradecanoyl-sn-glycerol 3-phosphate [cytosol]
   Genes: G2583_3490

14. 2-Acyl-sn-glycero-3-phosphatidate (n-C14:1) transporter via facilitated diffusion (periplasm)
   2-tetradec-7-enoyl-sn-glycerol 3-phosphate [periplasm] => 2-tetradec-7-enoyl-sn-glycerol 3-phosphate [cytosol]
   Genes: G2583_3490

15. 2-Acyl-sn-glycero-3-phosphatidate (n-C16:0) transporter via facilitated diffusion (periplasm)
   2-hexadecanoyl-sn-glycerol 3-phosphate [periplasm] => 2-hexadecanoyl-sn-glycerol 3-phosphate [cytosol]
   Genes: G2583_3490

16. 2-Acyl-sn-glycero-3-phosphatidate (n-C16:1) transporter via facilitated diffusion (periplasm)
   2-hexadec-9-enoyl-sn-glycerol 3-phosphate [periplasm] => 2-hexadec-9-enoyl-sn-glycerol 3-phosphate [cytosol]
   Genes: G2583_3490

17. 2-Acyl-sn-glycero-3-phosphatidate (n-C18:0) transporter via facilitated diffusion (periplasm)
   2-octadecanoyl-sn-glycerol 3-phosphate [periplasm] => 2-octadecanoyl-sn-glycerol 3-phosphate [cytosol]
   Genes: G2583_3490

18. 2-Acyl-sn-glycero-3-phosphatidate (n-C18:1) transporter via facilitated diffusion (periplasm)
   2-octadec-11-enoyl-sn-glycerol 3-phosphate [periplasm] => 2-octadec-11-enoyl-sn-glycerol 3-phosphate [cytosol]
   Genes: G2583_3490

19. 2-Acyl-sn-glycero-3-phosphoethanolamine (n-C12:0) transporter via facilitated diffusion (periplasm)
   2-Acyl-sn-glycero-3-phosphoethanolamine (n-C12:0) [periplasm] => 2-Acyl-sn-glycero-3-phosphoethanolamine (n-C12:0) [cytosol]
   Genes: G2583_3490

20. 2-Acyl-sn-glycero-3-phosphoethanolamine (n-C14:0) transporter via facilitated diffusion (periplasm)
   2-Acyl-sn-glycero-3-phosphoethanolamine (n-C14:0) [periplasm] => 2-Acyl-sn-glycero-3-phosphoethanolamine (n-C14:0) [cytosol]
   Genes: G2583_3490

21. 2-Acyl-sn-glycero-3-phosphoethanolamine (n-C14:1) transporter via facilitated diffusion (periplasm)
   2-Acyl-sn-glycero-3-phosphoethanolamine (n-C14:1) [periplasm] => 2-Acyl-sn-glycero-3-phosphoethanolamine (n-C14:1) [cytosol]
   Genes: G2583_3490

22. 2-Acyl-sn-glycero-3-phosphoethanolamine (n-C16:0) transporter via facilitated diffusion (periplasm)
   2-Acyl-sn-glycero-3-phosphoethanolamine (n-C16:0) [periplasm] => 2-Acyl-sn-glycero-3-phosphoethanolamine (n-C16:0) [cytosol]
   Genes: G2583_3490

23. 2-Acyl-sn-glycero-3-phosphoethanolamine (n-C16:1) transporter via facilitated diffusion (periplasm)
   2-Acyl-sn-glycero-3-phosphoethanolamine (n-C16:1) [periplasm] => 2-Acyl-sn-glycero-3-phosphoethanolamine (n-C16:1) [cytosol]
   Genes: G2583_3490

24. 2-Acyl-sn-glycero-3-phosphoethanolamine (n-C18:0) transporter via facilitated diffusion (periplasm)
   2-Acyl-sn-glycero-3-phosphoethanolamine (n-C18:0) [periplasm] => 2-Acyl-sn-glycero-3-phosphoethanolamine (n-C18:0) [cytosol]
   Genes: G2583_3490

25. 2-Acyl-sn-glycero-3-phosphoethanolamine (n-C18:1) transporter via facilitated diffusion (periplasm)
   2-Acyl-sn-glycero-3-phosphoethanolamine (n-C18:1) [periplasm] => 2-Acyl-sn-glycero-3-phosphoethanolamine (n-C18:1) [cytosol]
   Genes: G2583_3490

26. 2-Acyl-sn-glycero-3-phosphoglycerol (n-C12:0) transporter via facilitated diffusion (periplasm)
   2-Acyl-sn-glycero-3-phosphoglycerol (n-C12:0) [periplasm] => 2-Acyl-sn-glycero-3-phosphoglycerol (n-C12:0) [cytosol]
   Genes: G2583_3490

27. 2-Acyl-sn-glycero-3-phosphoglycerol (n-C14:0) transporter via facilitated diffusion (periplasm)
   2-Acyl-sn-glycero-3-phosphoglycerol (n-C14:0) [periplasm] => 2-Acyl-sn-glycero-3-phosphoglycerol (n-C14:0) [cytosol]
   Genes: G2583_3490

28. 2-Acyl-sn-glycero-3-phosphoglycerol (n-C14:1) transporter via facilitated diffusion (periplasm)
   2-Acyl-sn-glycero-3-phosphoglycerol (n-C14:1) [periplasm] => 2-Acyl-sn-glycero-3-phosphoglycerol (n-C14:1) [cytosol]
   Genes: G2583_3490

29. 2-Acyl-sn-glycero-3-phosphoglycerol (n-C16:0) transporter via facilitated diffusion (periplasm)
   2-Acyl-sn-glycero-3-phosphoglycerol (n-C16:0) [periplasm] => 2-Acyl-sn-glycero-3-phosphoglycerol (n-C16:0) [cytosol]
   Genes: G2583_3490

30. 2-Acyl-sn-glycero-3-phosphoglycerol (n-C16:1) transporter via facilitated diffusion (periplasm)
   2-Acyl-sn-glycero-3-phosphoglycerol (n-C16:1) [periplasm] => 2-Acyl-sn-glycero-3-phosphoglycerol (n-C16:1) [cytosol]
   Genes: G2583_3490

31. 2-Acyl-sn-glycero-3-phosphoglycerol (n-C18:0) transporter via facilitated diffusion (periplasm)
   2-Acyl-sn-glycero-3-phosphoglycerol (n-C18:0) [periplasm] => 2-Acyl-sn-glycero-3-phosphoglycerol (n-C18:0) [cytosol]
   Genes: G2583_3490

32. 2-Acyl-sn-glycero-3-phosphoglycerol (n-C18:1) transporter via facilitated diffusion (periplasm)
   2-Acyl-sn-glycero-3-phosphoglycerol (n-C18:1) [periplasm] => 2-Acyl-sn-glycero-3-phosphoglycerol (n-C18:1) [cytosol]
   Genes: G2583_3490

33. 3-hydroxypropionate transport via proton symport (periplasm)
   3-Hydroxypropanoate [cytosol] + H+ [cytosol] => 3-Hydroxypropanoate [periplasm] + H+ [periplasm]

34. 5-Methylthio-D-ribose transport via proton symport (periplasm)
   5-Methylthio-D-ribose [cytosol] + H+ [cytosol] => 5-Methylthio-D-ribose [periplasm] + H+ [periplasm]

35. acetaldehyde reversible transport (periplasm)
   Acetaldehyde [periplasm] <=> Acetaldehyde [cytosol]
   Genes: none (spontaneous)

36. N-Acetyl-D-glucosamine transport via PEP:Pyr PTS  (periplasm)
   N-Acetyl-D-glucosamine [periplasm] + Phosphoenolpyruvate [cytosol] => N-Acetyl-D-glucosamine 6-phosphate [cytosol] + Pyruvate [cytosol]
   Genes: (G2583_2949 and G2583_1361 and G2583_2947 and G2583_2948) or (G2583_0840 and G2583_2947 and G2583_2948)

37. pyruvate reversible transport via proton symport (periplasm)
   H+ [periplasm] + Pyruvate [periplasm] <=> H+ [cytosol] + Pyruvate [cytosol]

38. N-acetyl-D-mannosamine transport via PTS  (periplasm)
   N-Acetyl-D-mannosamine [periplasm] + Phosphoenolpyruvate [cytosol] => N-Acetyl-D-mannosamine 6-phosphate [cytosol] + Pyruvate [cytosol]
   Genes: G2583_2266 and G2583_2267 and G2583_2268 and G2583_2947 and G2583_2948

39. N-acetylmuramate transport via PEP:Pyr PTS (periplasm)
   N-Acetylmuramate [periplasm] + Phosphoenolpyruvate [cytosol] => N-acetylmuramate 6-phosphate [cytosol] + Pyruvate [cytosol]
   Genes: G2583_2949 and G2583_2960 and G2583_2947 and G2583_2948

40. N-acetylneuraminate proton symport (periplasm)
   N-Acetylneuraminate [periplasm] + H+ [periplasm] => N-Acetylneuraminate [cytosol] + H+ [cytosol]
   Genes: G2583_3944

41. O-Acetyl-L-serine export via facilitated transport
   O-Acetyl-L-serine [cytosol] => O-Acetyl-L-serine [periplasm]
   Genes: G2583_3160 or G2583_1898

42. acetate reversible transport via proton symport (periplasm)
   Acetate [periplasm] + H+ [periplasm] <=> Acetate [cytosol] + H+ [cytosol]

43. Na+/Acetate symport (periplasm)
   Acetate [periplasm] + Sodium [periplasm] => Acetate [cytosol] + Sodium [cytosol]
   Genes: G2583_4892

44. adenine transport via proton symport (reversible) (periplasm)
   Adenine [periplasm] + H+ [periplasm] <=> Adenine [cytosol] + H+ [cytosol]
   Genes: G2583_4391 or G2583_4505

45. adenosine transport in via proton symport (periplasm)
   Adenosine [periplasm] + H+ [periplasm] => Adenosine [cytosol] + H+ [cytosol]
   Genes: G2583_3623 or G2583_2926

46. Adenosylcobalamin transport via ABC system (periplasm)
   Adenosylcobalamin [periplasm] + ATP [cytosol] + H2O [cytosol] => Adenosylcobalamin [cytosol] + ADP [cytosol] + H+ [cytosol] + Phosphate [cytosol]
   Genes: G2583_2108 and G2583_2106 and G2583_0162

47. 2-oxoglutarate reversible transport via symport (periplasm)
   2-Oxoglutarate [periplasm] + H+ [periplasm] <=> 2-Oxoglutarate [cytosol] + H+ [cytosol]
   Genes: G2583_3170

48. D-alanyl-D-alanine (DalaDala) transport via ABC system (periplasm)
   D-Alanyl-D-alanine [periplasm] + ATP [cytosol] + H2O [cytosol] => ADP [cytosol] + D-Alanyl-D-alanine [cytosol] + H+ [cytosol] + Phosphate [cytosol]
   Genes: (G2583_1850 and G2583_1849 and G2583_1848 and G2583_1847 and G2583_1846) or (G2583_4281 and G2583_4280 and G2583_4279 and G2583_4278 and G2583_4277)

49. L-alanine transport via ABC system (periplasm)
   L-Alanine [periplasm] + ATP [cytosol] + H2O [cytosol] => ADP [cytosol] + L-Alanine [cytosol] + H+ [cytosol] + Phosphate [cytosol]
   Genes: G2583_4155 and G2583_4156 and G2583_4158 and G2583_4163 and G2583_4157

50. L-alanine transport in via proton symport (periplasm)
   L-Alanine [periplasm] + H+ [periplasm] => L-Alanine [cytosol] + H+ [cytosol]
   Genes: G2583_5038

51. L-alanine transport in via sodium symport (periplasm)
   L-Alanine [periplasm] + Sodium [periplasm] => L-Alanine [cytosol] + Sodium [cytosol]
   Genes: G2583_0007

52. allantoin transport in via proton symport (periplasm)
   Allantoin [periplasm] + H+ [periplasm] <=> Allantoin [cytosol] + H+ [cytosol]
   Genes: G2583_0631

53. aerobactin transport via ABC system (periplasm)
   Aerobactin [periplasm] + ATP [cytosol] + H2O [cytosol] => ADP [cytosol] + Aerobactin [cytosol] + H+ [cytosol] + Phosphate [cytosol]
   Genes: G2583_0157 and G2583_0155 and G2583_0156

54. arbutin transport via PEP:Pyr PTS (periplasm)
   Arbutin [periplasm] + Phosphoenolpyruvate [cytosol] => Arbutin 6-phosphate [cytosol] + Pyruvate [cytosol]
   Genes: G2583_3363 and G2583_2947 and G2583_2948

55. L-ascorbate transport via PEP:Pyr PTS (periplasm)
   L-Ascorbate [periplasm] + Phosphoenolpyruvate [cytosol] => L-ascorbate-6-phosphate [cytosol] + Pyruvate [cytosol]
   Genes: G2583_2947 and G2583_2948 and G2583_5022 and G2583_5021 and G2583_5020

56. L-asparagine transport via ABC system (periplasm)
   L-Asparagine [periplasm] + ATP [cytosol] + H2O [cytosol] => ADP [cytosol] + L-Asparagine [cytosol] + H+ [cytosol] + Phosphate [cytosol]

57. L-asparagine reversible transport via proton symport (periplasm)
   L-Asparagine [periplasm] + H+ [periplasm] <=> L-Asparagine [cytosol] + H+ [cytosol]
   Genes: G2583_1814

58. arsenite efflux via ATP hydrolysis (periplasm), EC 3.6.3.16
   arsenite [cytosol] + ATP [cytosol] + H2O [cytosol] => ADP [cytosol] + arsenite [periplasm] + H+ [cytosol] + Phosphate [cytosol]
   Genes: G2583_4228

59. L-aspartate transport via ABC system (periplasm), EC 3.6.3.21
   L-Aspartate [periplasm] + ATP [cytosol] + H2O [cytosol] => ADP [cytosol] + L-Aspartate [cytosol] + H+ [cytosol] + Phosphate [cytosol]
   Genes: G2583_0819 and G2583_0817 and G2583_0816 and G2583_0815

60. Aspartate transport via proton symport (2 H) (periplasm)
   L-Aspartate [periplasm] + 2 H+ [periplasm] => L-Aspartate [cytosol] + 2 H+ [cytosol]
   Genes: G2583_4264

61. L-asparate transport via proton symport (3 H) (periplasm)
   L-Aspartate [periplasm] + 3 H+ [periplasm] => L-Aspartate [cytosol] + 3 H+ [cytosol]
   Genes: G2583_4965 or G2583_4949

62. L-aspartate transport in via proton symport (periplasm)
   L-Aspartate [periplasm] + H+ [periplasm] => L-Aspartate [cytosol] + H+ [cytosol]
   Genes: G2583_4902

63. beta-alanine transport in via proton symport (periplasm)
   beta-Alanine [periplasm] + H+ [periplasm] => beta-Alanine [cytosol] + H+ [cytosol]
   Genes: G2583_5038

64. Biotin transport via proton symport (periplasm)
   Biotin [periplasm] + H+ [periplasm] => Biotin [cytosol] + H+ [cytosol]

65. butanesulfonate transport via ABC system (periplasm)
   ATP [cytosol] + butanesulfonate [periplasm] + H2O [cytosol] => ADP [cytosol] + butanesulfonate [cytosol] + H+ [cytosol] + Phosphate [cytosol]
   Genes: (G2583_1171 and G2583_1168 and G2583_1169) or (G2583_0477 and G2583_0478 and G2583_0479)

66. Cobinamide transport via ABC system (uptake, periplasm), EC 3.6.3.33
   ATP [cytosol] + Cobinamide [periplasm] + H2O [cytosol] => ADP [cytosol] + Cobinamide [cytosol] + H+ [cytosol] + Phosphate [cytosol]
   Genes: G2583_2108 and G2583_2106 and G2583_0162

67. Cob(1)alamin transport via ABC system (periplasm), EC 3.6.3.33
   ATP [cytosol] + Cob(I)alamin [periplasm] + H2O [cytosol] => ADP [cytosol] + Cob(I)alamin [cytosol] + H+ [cytosol] + Phosphate [cytosol]
   Genes: G2583_2108 and G2583_2106 and G2583_0162

68. L-Cysteinylglycine (Cys-Gly) transport via ABC system (periplasm)
   ATP [cytosol] + Cys-Gly [periplasm] + H2O [cytosol] => ADP [cytosol] + Cys-Gly [cytosol] + H+ [cytosol] + Phosphate [cytosol]
   Genes: G2583_4281 and G2583_4280 and G2583_4279 and G2583_4278 and G2583_4277

69. choline transport via ABC system (periplasm)
   ATP [cytosol] + Choline [periplasm] + H2O [cytosol] => ADP [cytosol] + Choline [cytosol] + H+ [cytosol] + Phosphate [cytosol]
   Genes: G2583_2665 and G2583_2666 and G2583_2667 and G2583_2668

70. choline transport via proton symport (periplasm)
   Choline [periplasm] + H+ [periplasm] => Choline [cytosol] + H+ [cytosol]
   Genes: G2583_0418 or G2583_2248

71. chitobiose transport via PEP:Pyr PTS (periplasm)
   N,N'-diacetylchitobiose [periplasm] + Phosphoenolpyruvate [cytosol] => diacetylchitobiose-6-phosphate [cytosol] + Pyruvate [cytosol]
   Genes: G2583_2948

72. CO2 transporter via diffusion (periplasm)
   CO2 [periplasm] <=> CO2 [cytosol]
   Genes: none (spontaneous)

73. coprogen transport via ABC system (periplasm)
   ATP [cytosol] + coprogen [periplasm] + H2O [cytosol] => ADP [cytosol] + coprogen [cytosol] + H+ [cytosol] + Phosphate [cytosol]
   Genes: G2583_0157 and G2583_0155 and G2583_0156

74. L-carnitine transport via ABC system (periplasm)
   ATP [cytosol] + L-Carnitine [periplasm] + H2O [cytosol] => ADP [cytosol] + L-Carnitine [cytosol] + H+ [cytosol] + Phosphate [cytosol]
   Genes: G2583_3325 and G2583_3326 and G2583_3327

75. L-carnitine outward transport (H+ antiport)
   L-Carnitine [periplasm] + H+ [periplasm] <=> L-Carnitine [cytosol] + H+ [cytosol]
   Genes: G2583_4937

76. Carnitine/butyrobetaine antiporter (periplasm)
   L-Carnitine [periplasm] + gamma-butyrobetaine [cytosol] => L-Carnitine [cytosol] + gamma-butyrobetaine [periplasm]
   Genes: G2583_0042

77. cytosine transport in via proton symport (periplasm)
   Cytosine [periplasm] + H+ [periplasm] => Cytosine [cytosol] + H+ [cytosol]
   Genes: G2583_0447

78. crotonobetaine transport via ABC system (periplasm)
   ATP [cytosol] + crotonobetaine [periplasm] + H2O [cytosol] => ADP [cytosol] + crotonobetaine [cytosol] + H+ [cytosol] + Phosphate [cytosol]
   Genes: G2583_3325 and G2583_3326 and G2583_3327

79. cronobetaine outward transport (H+ antiport)
   crotonobetaine [periplasm] + H+ [periplasm] <=> crotonobetaine [cytosol] + H+ [cytosol]
   Genes: G2583_4937

80. Cyanate transport via proton symport (periplasm)
   Cyanate [periplasm] + H+ [periplasm] => Cyanate [cytosol] + H+ [cytosol]
   Genes: G2583_0452

81. D-cysteine uptake via ABC system (periplasm)
   ATP [cytosol] + D-Cysteine [periplasm] + H2O [cytosol] => ADP [cytosol] + D-Cysteine [cytosol] + H+ [cytosol] + Phosphate [cytosol]

82. cytidine transport in via proton symport (periplasm)
   Cytidine [periplasm] + H+ [periplasm] => Cytidine [cytosol] + H+ [cytosol]
   Genes: G2583_2926 or G2583_3623

83. deoxyadenosine transport in via proton symport (periplasm)
   Deoxyadenosine [periplasm] + H+ [periplasm] => Deoxyadenosine [cytosol] + H+ [cytosol]
   Genes: G2583_3623 or G2583_2926

84. D-alanine transport in via proton symport (periplasm)
   D-Alanine [periplasm] + H+ [periplasm] => D-Alanine [cytosol] + H+ [cytosol]
   Genes: G2583_5038

85. M-diaminopimelic acid ABC transport (periplasm)
   meso-2,6-Diaminoheptanedioate [periplasm] + ATP [cytosol] + H2O [cytosol] => meso-2,6-Diaminoheptanedioate [cytosol] + ADP [cytosol] + H+ [cytosol] + Phosphate [cytosol]

86. deoxycytidine transport in via proton symport (periplasm)
   Deoxycytidine [periplasm] + H+ [periplasm] => Deoxycytidine [cytosol] + H+ [cytosol]
   Genes: G2583_2926 or G2583_3623

87. 2-dehydro-3-deoxy-D-gluconate transport via proton symport, reversible (periplasm)
   2-Dehydro-3-deoxy-D-gluconate [periplasm] + H+ [periplasm] <=> 2-Dehydro-3-deoxy-D-gluconate [cytosol] + H+ [cytosol]
   Genes: G2583_4714

88. deoxyguanosine transport in via proton symport (periplasm)
   Deoxyguanosine [periplasm] + H+ [periplasm] => Deoxyguanosine [cytosol] + H+ [cytosol]
   Genes: G2583_3623

89. Dihydroxyacetone transport via facilitated diffusion (periplasm)
   Dihydroxyacetone [periplasm] <=> Dihydroxyacetone [cytosol]

90. deoxyinosine transport in via proton symport (periplasm)
   Deoxyinosine [periplasm] + H+ [periplasm] => Deoxyinosine [cytosol] + H+ [cytosol]
   Genes: G2583_3623

91. Dimethyl sulfoxide transport via diffusion (periplasm)
   Dimethyl sulfoxide [periplasm] <=> Dimethyl sulfoxide [cytosol]
   Genes: none (spontaneous)

92. D-serine transport in via proton symport (periplasm)
   H+ [periplasm] + D-Serine [periplasm] => H+ [cytosol] + D-Serine [cytosol]
   Genes: G2583_5038

93. deoxyuridine transport in via proton symport (periplasm)
   Deoxyuridine [periplasm] + H+ [periplasm] => Deoxyuridine [cytosol] + H+ [cytosol]
   Genes: G2583_3623 or G2583_2926

94. ethanolamine transport in via proton symport
   Ethanolamine [periplasm] + H+ [periplasm] => Ethanolamine [cytosol] + H+ [cytosol]

95. ethanesulfonate transport via ABC system (periplasm)
   ATP [cytosol] + ethanesulfonate [periplasm] + H2O [cytosol] => ADP [cytosol] + ethanesulfonate [cytosol] + H+ [cytosol] + Phosphate [cytosol]
   Genes: G2583_1171 and G2583_1168 and G2583_1169

96. ethanol reversible transport via diffusion (periplasm)
   Ethanol [periplasm] <=> Ethanol [cytosol]
   Genes: none (spontaneous)

97. Fructose-6-phosphate transport via phosphate antiport (periplasm)
   D-Fructose 6-phosphate [periplasm] + 2 Phosphate [cytosol] => D-Fructose 6-phosphate [cytosol] + 2 Phosphate [periplasm]
   Genes: G2583_4457

98. formaldehyde transport via diffusion (periplasm)
   Formaldehyde [periplasm] <=> Formaldehyde [cytosol]
   Genes: none (spontaneous)

99. enterochelin transport (secretion)
   Enterochelin [cytosol] + H+ [periplasm] => Enterochelin [periplasm] + H+ [cytosol]
   Genes: G2583_0754

100. Fructoselysine transport via proton symport (periplasm)
   fructoselysine [periplasm] + H+ [periplasm] => fructoselysine [cytosol] + H+ [cytosol]
   Genes: G2583_4076

101. D-fructuronate transport via proton symport, reversible (periplasm)
   D-Fructuronate [periplasm] + H+ [periplasm] <=> D-Fructuronate [cytosol] + H+ [cytosol]
   Genes: G2583_5122

102. Fructose transport via PEP:Pyr PTS (f6p generating) (periplasm)
   D-Fructose [periplasm] + Phosphoenolpyruvate [cytosol] => D-Fructose 6-phosphate [cytosol] + Pyruvate [cytosol]
   Genes: G2583_2266 and G2583_2267 and G2583_2268 and G2583_2947 and G2583_2948

103. D-fructose transport via PEP:Pyr PTS (periplasm)
   D-Fructose [periplasm] + Phosphoenolpyruvate [cytosol] => D-Fructose 1-phosphate [cytosol] + Pyruvate [cytosol]
   Genes: G2583_2710 and G2583_2712 and G2583_2947 and G2583_2948

104. L-fucose transport via proton symport (periplasm)
   L-Fucose [periplasm] + H+ [periplasm] <=> L-Fucose [cytosol] + H+ [cytosol]
   Genes: G2583_3454

105. Fumarate transport via proton symport (2 H) (periplasm)
   Fumarate [periplasm] + 2 H+ [periplasm] => Fumarate [cytosol] + 2 H+ [cytosol]
   Genes: G2583_4264

106. Fumarate transport via proton symport (3 H) (periplasm)
   Fumarate [periplasm] + 3 H+ [periplasm] => Fumarate [cytosol] + 3 H+ [cytosol]
   Genes: G2583_4965 or G2583_4949 or G2583_0785

107. sn-glycerol-3-phosphocholine transport via ABC system (periplasm)
   ATP [cytosol] + sn-Glycero-3-phosphocholine [periplasm] + H2O [cytosol] => ADP [cytosol] + sn-Glycero-3-phosphocholine [cytosol] + H+ [cytosol] + Phosphate [cytosol]
   Genes: G2583_4152 and G2583_4153 and G2583_4150 and G2583_4151

108. sn-glycerol-3-phosphoethanolamine transport via ABC system (periplasm)
   ATP [cytosol] + sn-Glycero-3-phosphoethanolamine [periplasm] + H2O [cytosol] => ADP [cytosol] + sn-Glycero-3-phosphoethanolamine [cytosol] + H+ [cytosol] + Phosphate [cytosol]
   Genes: G2583_4152 and G2583_4153 and G2583_4150 and G2583_4151

109. sn-glycerol-3-phosphoglycerol transport via ABC system (periplasm)
   ATP [cytosol] + Glycerophosphoglycerol [periplasm] + H2O [cytosol] => ADP [cytosol] + Glycerophosphoglycerol [cytosol] + H+ [cytosol] + Phosphate [cytosol]
   Genes: G2583_4152 and G2583_4153 and G2583_4150 and G2583_4151

110. sn-glycerol-3-phosphoethanolamine transport via ABC system (periplasm)
   ATP [cytosol] + sn-Glycero-3-phospho-1-inositol [periplasm] + H2O [cytosol] => ADP [cytosol] + sn-Glycero-3-phospho-1-inositol [cytosol] + H+ [cytosol] + Phosphate [cytosol]
   Genes: G2583_4152 and G2583_4153 and G2583_4150 and G2583_4151

111. sn-glycerol-3-phosphoserine transport via ABC system (periplasm)
   ATP [cytosol] + Glycerophosphoserine [periplasm] + H2O [cytosol] => ADP [cytosol] + Glycerophosphoserine [cytosol] + H+ [cytosol] + Phosphate [cytosol]
   Genes: G2583_4152 and G2583_4153 and G2583_4150 and G2583_4151

112. Glucose-6-phosphate transport via phosphate antiport (periplasm)
   D-Glucose 6-phosphate [periplasm] + 2 Phosphate [cytosol] => D-Glucose 6-phosphate [cytosol] + 2 Phosphate [periplasm]
   Genes: G2583_4457

113. L-galactonate transport via proton symport (periplasm)
   L-Galactonate [periplasm] + H+ [periplasm] => L-Galactonate [cytosol] + H+ [cytosol]
   Genes: G2583_5158

114. D-galactonate transport via proton symport (periplasm)
   D-Galactonate [periplasm] + H+ [periplasm] => D-Galactonate [cytosol] + H+ [cytosol]
   Genes: dgoT

115. D-galactarte transport via proton symport, reversible (periplasm)
   D-Galactarate [periplasm] + H+ [periplasm] <=> D-Galactarate [cytosol] + H+ [cytosol]
   Genes: G2583_3441 or G2583_3849

116. Galactitol transport via PEP:Pyr PTS (periplasm)
   Galactitol [periplasm] + Phosphoenolpyruvate [cytosol] => Galactitol 1-phosphate [cytosol] + Pyruvate [cytosol]
   Genes: G2583_2626 and G2583_2625 and G2583_2624 and G2583_2947 and G2583_2948

117. D-galacturonate transport via proton symport, reversible (periplasm)
   D-Galacturonate [periplasm] + H+ [periplasm] <=> D-Galacturonate [cytosol] + H+ [cytosol]
   Genes: G2583_3817

118. D-galactose transport via ABC system (periplasm), EC 3.6.3.17
   ATP [cytosol] + D-Galactose [periplasm] + H2O [cytosol] => ADP [cytosol] + D-Galactose [cytosol] + H+ [cytosol] + Phosphate [cytosol]
   Genes: (G2583_2692 and G2583_2693 and G2583_2691) or (G2583_5060 and G2583_5057 and G2583_5058 and G2583_5059)

119. D-galactose transport in via proton symport (periplasm)
   D-Galactose [periplasm] + H+ [periplasm] => D-Galactose [cytosol] + H+ [cytosol]
   Genes: G2583_3602

120. D-Glucosamine 6-phosphate transport via phosphate antiport (periplasm)
   D-Glucosamine 6-phosphate [periplasm] + 2 Phosphate [cytosol] => D-Glucosamine 6-phosphate [cytosol] + 2 Phosphate [periplasm]
   Genes: G2583_4457

121. D-glucosamine transport via PEP:Pyr PTS (periplasm)
   D-Glucosamine [periplasm] + Phosphoenolpyruvate [cytosol] => D-Glucosamine 6-phosphate [cytosol] + Pyruvate [cytosol]
   Genes: G2583_2266 and G2583_2267 and G2583_2268 and G2583_2947 and G2583_2948

122. D-gluconate transport via proton symport, reversible (periplasm)
   D-Gluconate [periplasm] + H+ [periplasm] <=> D-Gluconate [cytosol] + H+ [cytosol]
   Genes: G2583_5122 or G2583_4138 or G2583_4112

123. D-glucarate transport via proton symport, reversible (periplasm)
   D-Glucarate [periplasm] + H+ [periplasm] <=> D-Glucarate [cytosol] + H+ [cytosol]
   Genes: G2583_3849 or G2583_3441

124. D-glucuronate transport via proton symport, reversible (periplasm)
   D-Glucuronate [periplasm] + H+ [periplasm] <=> D-Glucuronate [cytosol] + H+ [cytosol]
   Genes: G2583_4714 or G2583_3817

125. D-glucose transport via ABC system (periplasm), EC 3.6.3.17
   ATP [cytosol] + D-Glucose [periplasm] + H2O [cytosol] => ADP [cytosol] + D-Glucose [cytosol] + H+ [cytosol] + Phosphate [cytosol]
   Genes: G2583_2692 and G2583_2693 and G2583_2691

126. D-glucose transport via PEP:Pyr PTS (periplasm)
   D-Glucose [periplasm] + Phosphoenolpyruvate [cytosol] => D-Glucose 6-phosphate [cytosol] + Pyruvate [cytosol]
   Genes: (G2583_2949 and G2583_2015 and G2583_2947 and G2583_2948) or (G2583_2949 and G2583_1361 and G2583_2947 and G2583_2948) or (G2583_2266 and G2583_2267 and G2583_2268 and G2583_2947 and G2583_2948)

127. D-glucose transport in via proton symport (periplasm)
   D-Glucose [periplasm] + H+ [periplasm] => D-Glucose [cytosol] + H+ [cytosol]
   Genes: G2583_3602

128. L-glutamine transport via ABC system (periplasm), EC 3.6.3.21
   ATP [cytosol] + L-Glutamine [periplasm] + H2O [cytosol] => ADP [cytosol] + L-Glutamine [cytosol] + H+ [cytosol] + Phosphate [cytosol]
   Genes: G2583_1039 and G2583_1038 and G2583_1037

129. L-glutamate transport via ABC system (periplasm), EC 3.6.3.21
   ATP [cytosol] + L-Glutamate [periplasm] + H2O [cytosol] => ADP [cytosol] + L-Glutamate [cytosol] + H+ [cytosol] + Phosphate [cytosol]
   Genes: G2583_0819 and G2583_0817 and G2583_0816 and G2583_0815

130. 4-aminobutyrate/glutamate antiport (periplasm)
   4-Aminobutanoate [cytosol] + L-Glutamate [periplasm] <=> 4-Aminobutanoate [periplasm] + L-Glutamate [cytosol]
   Genes: G2583_1855

131. 4-aminobutyrate transport in via proton symport (periplasm)
   4-Aminobutanoate [periplasm] + H+ [periplasm] => 4-Aminobutanoate [cytosol] + H+ [cytosol]
   Genes: G2583_3309

132. L-glutamate transport via proton symport, reversible (periplasm)
   L-Glutamate [periplasm] + H+ [periplasm] <=> L-Glutamate [cytosol] + H+ [cytosol]
   Genes: G2583_4902

133. Na+/glutamate symport (periplasm)
   L-Glutamate [periplasm] + Sodium [periplasm] => L-Glutamate [cytosol] + Sodium [cytosol]
   Genes: G2583_4390

134. Glyceraldehyde facilitated diffusion (periplasm)
   D-Glyceraldehyde [periplasm] <=> D-Glyceraldehyde [cytosol]
   Genes: G2583_4732

135. Glycine betaine transport via ABC system (periplasm)
   ATP [cytosol] + Glycine betaine [periplasm] + H2O [cytosol] => ADP [cytosol] + Glycine betaine [cytosol] + H+ [cytosol] + Phosphate [cytosol]
   Genes: G2583_2665 and G2583_2666 and G2583_2667 and G2583_2668

136. Glycine betaine transport via proton symport (periplasm)
   Glycine betaine [periplasm] + H+ [periplasm] => Glycine betaine [cytosol] + H+ [cytosol]
   Genes: G2583_2248 or G2583_4937

137. sn-Glycerol 2-phosphate transport via ABC system (periplasm)
   ATP [cytosol] + Glycerol 2-phosphate [periplasm] + H2O [cytosol] => ADP [cytosol] + Glycerol 2-phosphate [cytosol] + H+ [cytosol] + Phosphate [cytosol]
   Genes: G2583_4152 and G2583_4153 and G2583_4150 and G2583_4151

138. sn-Glycerol 3-phosphate transport via ABC system (periplasm), EC 3.6.3.20
   ATP [cytosol] + Glycerol 3-phosphate [periplasm] + H2O [cytosol] => ADP [cytosol] + Glycerol 3-phosphate [cytosol] + H+ [cytosol] + Phosphate [cytosol]
   Genes: G2583_4152 and G2583_4153 and G2583_4150 and G2583_4151

139. Glycerol-3-phosphate : phosphate antiporter (periplasm)
   Glycerol 3-phosphate [periplasm] + Phosphate [cytosol] => Glycerol 3-phosphate [cytosol] + Phosphate [periplasm]
   Genes: G2583_2780

140. D-glycerate transport via proton symport, reversible (periplasm)
   (R)-Glycerate [periplasm] + H+ [periplasm] <=> (R)-Glycerate [cytosol] + H+ [cytosol]
   Genes: G2583_3441 or G2583_3849

141. glycolate transport via proton symport, reversible (periplasm)
   Glycolate [periplasm] + H+ [periplasm] <=> Glycolate [cytosol] + H+ [cytosol]
   Genes: G2583_3693

142. glycolate transport via sodium symport (periplasm)
   Glycolate [periplasm] + Sodium [periplasm] => Glycolate [cytosol] + Sodium [cytosol]
   Genes: G2583_4892

143. glycerol transport via channel (periplasm)
   Glycerol [cytosol] <=> Glycerol [periplasm]
   Genes: G2583_4732 (can also be spontaneous)

144. glycine transport in via proton symport (periplasm)
   Glycine [periplasm] + H+ [periplasm] => Glycine [cytosol] + H+ [cytosol]
   Genes: G2583_5038 or G2583_2248

145. glycine transport in via sodium symport (periplasm)
   Glycine [periplasm] + Sodium [periplasm] => Glycine [cytosol] + Sodium [cytosol]
   Genes: G2583_0007

146. guanosine transport in via proton symport (periplasm)
   Guanosine [periplasm] + H+ [periplasm] => Guanosine [cytosol] + H+ [cytosol]
   Genes: G2583_3623

147. guanine transport in via proton symport (periplasm)
   Guanine [periplasm] + H+ [periplasm] => Guanine [cytosol] + H+ [cytosol]
   Genes: G2583_4391

148. Guanine transport via diffusion (periplasm)
   Guanine [periplasm] <=> Guanine [cytosol]

149. H2O transport via diffusion (periplasm)
   H2O [periplasm] <=> H2O [cytosol]
   Genes: G2583_1112 (can also be spontaneous)

150. h2s transport (periplasm)
   Hydrogen sulfide [cytosol] => Hydrogen sulfide [periplasm]
   Genes: none (spontaneous)

151. hydrogen transport diffusion (periplasm)
   H2 [periplasm] <=> H2 [cytosol]
   Genes: none (spontaneous)

152. 3-hydroxycinnamic acid transport via proton symport, reversible (periplasm)
   3-hydroxycinnamic acid [periplasm] + H+ [periplasm] <=> 3-hydroxycinnamic acid [cytosol] + H+ [cytosol]
   Genes: G2583_0466

153. L-histidine transport via ABC system (periplasm), EC 3.6.3.21
   ATP [cytosol] + H2O [cytosol] + L-Histidine [periplasm] => ADP [cytosol] + H+ [cytosol] + L-Histidine [cytosol] + Phosphate [cytosol]
   Genes: G2583_2846 and G2583_2844 and G2583_2843 and G2583_2845

154. L-histidine reversible transport via proton symport (periplasm)
   H+ [periplasm] + L-Histidine [periplasm] <=> H+ [cytosol] + L-Histidine [cytosol]
   Genes: G2583_0116

155. L-homoserineserine efflux via proton symport
   H+ [periplasm] + L-Homoserine [cytosol] => H+ [cytosol] + L-Homoserine [periplasm]
   Genes: G2583_1041 or G2583_4624

156. 3-(3-hydroxyphenyl)propionate transport via proton symport, reversible (periplasm)
   3-(3-hydroxy-phenyl)propionate [periplasm] + H+ [periplasm] <=> 3-(3-hydroxy-phenyl)propionate [cytosol] + H+ [cytosol]
   Genes: G2583_0466

157. Hypoxanthine transport (periplasm)
   Hypoxanthine [periplasm] <=> Hypoxanthine [cytosol]

158. L-isoleucine transport via ABC system (periplasm)
   ATP [cytosol] + H2O [cytosol] + L-Isoleucine [periplasm] => ADP [cytosol] + H+ [cytosol] + L-Isoleucine [cytosol] + Phosphate [cytosol]
   Genes: G2583_4155 and G2583_4156 and G2583_4158 and G2583_4163 and G2583_4157

159. L-isoleucine reversible transport via proton symport (periplasm)
   H+ [periplasm] + L-Isoleucine [periplasm] <=> H+ [cytosol] + L-Isoleucine [cytosol]
   Genes: G2583_0509

160. Na+/myo-inositol symporter (periplasm)
   myo-Inositol [periplasm] + Sodium [periplasm] => myo-Inositol [cytosol] + Sodium [cytosol]
   Genes: G2583_4474

161. inosine transport in via proton symport (periplasm)
   H+ [periplasm] + Inosine [periplasm] => H+ [cytosol] + Inosine [cytosol]
   Genes: G2583_3623

162. isethionate transport via ABC system (periplasm)
   ATP [cytosol] + H2O [cytosol] + Isethionic acid [periplasm] => ADP [cytosol] + H+ [cytosol] + Isethionic acid [cytosol] + Phosphate [cytosol]
   Genes: (G2583_0477 and G2583_0478 and G2583_0479) or (G2583_1171 and G2583_1168 and G2583_1169)

163. KDO(2)-lipid IV A transport via ABC system (periplasm)
   ATP [cytosol] + H2O [cytosol] + KDO(2)-lipid IV(A) [cytosol] => ADP [cytosol] + H+ [cytosol] + KDO(2)-lipid IV(A) [periplasm] + Phosphate [cytosol]
   Genes: G2583_1149

164. L-alanyl-D-glutamate transport in via proton symport (periplasm)
   L-alanine-D-glutamate [periplasm] + H+ [periplasm] => L-alanine-D-glutamate [cytosol] + H+ [cytosol]
   Genes: G2583_2029 or G2583_4222 or G2583_4957 or G2583_0864

165. L-alanyl-L-glutamate transport in via proton symport (periplasm)
   L-alanine-L-glutamate [periplasm] + H+ [periplasm] => L-alanine-L-glutamate [cytosol] + H+ [cytosol]
   Genes: G2583_2029 or G2583_4222 or G2583_4957 or G2583_0864

166. L-leucine transport via ABC system (periplasm)
   ATP [cytosol] + H2O [cytosol] + L-Leucine [periplasm] => ADP [cytosol] + H+ [cytosol] + L-Leucine [cytosol] + Phosphate [cytosol]
   Genes: (G2583_4155 and G2583_4156 and G2583_4158 and G2583_4163 and G2583_4157) or (G2583_4155 and G2583_4156 and G2583_4158 and G2583_4159 and G2583_4157)

167. L-leucine reversible transport via proton symport (periplasm)
   H+ [periplasm] + L-Leucine [periplasm] <=> H+ [cytosol] + L-Leucine [cytosol]
   Genes: G2583_0509

168. Lipoate transport via proton symport (periplasm)
   H+ [periplasm] + Lipoate [periplasm] => H+ [cytosol] + Lipoate [cytosol]